bin_216 (David-Lee86/min-com-choc), a genome-scale metabolic model of an organism or community that the file does not name: subsystems with one or two reactions

1. (R)-Mevalonate:NAD+ oxidoreductase (CoA-acetylating)
   (R)-mevalonate + 2 NAD+ + CoA ⇌ (S)-3-hydroxy-3-methylglutaryl-CoA + 2 NADH + 2 H+  (cytosol)
   Genes: (bin_216_contig11_10741_11490_+) or (bin_216_contig11_10178_10618_+)
2. (S)-3-Hydroxy-3-methylglutaryl-CoA acetoacetate-lyase
   (S)-3-hydroxy-3-methylglutaryl-CoA → acetoacetate + acetyl-CoA  (cytosol)
Subsystem: mevalonate degradation

1. 5,10-Methenyltetrahydrofolate 5-hydrolase(decyclizing)
   a 5,10-methenyltetrahydrofolate + H2O ⇌ an N10-formyltetrahydrofolate + H+  (cytosol)
   Genes: bin_216_contig7_99113_99967_+
2. 10-Formyltetrahydrofolate:5'-phosphoribosylglycinamide
   an N10-formyltetrahydrofolate + N1-(5-phospho-β-D-ribosyl)glycinamide → a tetrahydrofolate + N2-formyl-N1-(5-phospho-β-D-ribosyl)glycinamide + H+  (cytosol)
   Genes: bin_216_contig8_90172_90753_-
Subsystem: tetrahydrofolate salvage from 5,10-methenyltetrahydrofolate

1. L-Glutamate:NADP+ oxidoreductase (transaminating)
   L-glutamine + 2-oxoglutarate + NADPH + H+ → 2 L-glutamate + NADP+  (cytosol)
   Genes: (bin_216_contig4_52915_53634_-) or (bin_216_contig4_49482_52313_-) or (bin_216_contig4_52331_52879_-) or (bin_216_contig4_48044_49468_-) or (bin_216_contig4_53645_53959_-)
Subsystem: L-glutamine degradation II

1. L-Glutamate:NADP+ oxidoreductase (deaminating)
   ammonia + 2-oxoglutarate + NADPH + 2 H+ → L-glutamate + NADP+ + H2O  (cytosol)
2. L-Glutamine amidohydrolase
   L-glutamine + H2O → L-glutamate + ammonia + H+  (cytosol)
Subsystem: L-glutamate biosynthesis I

1. 1,2-diacylglycerol 3-glucosyltransferase
   UDP-α-D-glucose + a 1,2-diacyl-sn-glycerol → a 1,2-diacyl-3-O-(α-D-glucopyranosyl)-sn-glycerol + UDP + H+  (cytosol)
   Genes: bin_216_contig2_367031_368221_+
2. DGlcDAG synthase
   UDP-α-D-glucose + a 1,2-diacyl-3-O-(α-D-glucopyranosyl)-sn-glycerol → a 1,2-diacyl-3-O-(α-D-glucopyranosyl(1->2)-O-α-D-glucopyranosyl)-sn-glycerol + UDP + H+  (cytosol)
   Genes: (bin_216_contig2_368238_368570_+) or (bin_216_contig2_368878_369258_+)
Subsystem: alpha-diglucosyldiacylglycerol biosynthesis

1. alpha,alpha-Trehalose-6-phosphate phosphoglucohydrolase
   α,α-trehalose 6-phosphate + H2O → D-glucopyranose 6-phosphate + D-glucopyranose  (cytosol)
   Genes: (bin_216_contig4_46081_46989_+) or (bin_216_contig4_45312_45953_+)
2. ATP:D-glucose 6-phosphotransferase
   D-glucopyranose + ATP → D-glucopyranose 6-phosphate + ADP + H+  (cytosol)
   Genes: (bin_216_contig2_264405_264737_+) or (bin_216_contig2_264817_265278_+) or (bin_216_contig1_9211_9900_-)
Subsystem: trehalose degradation I (low osmolarity)

1. (S)-2-acetolactate pyruvate-lyase (carboxylating)
   H+ + 2 pyruvate → (S)-2-acetolactate + CO2  (cytosol)
   Genes: bin_216_contig4_347941_349623_+
2. (2S)-2-hydroxy-2-methyl-3-oxobutanoate carboxy-lyase [(3R)-3-hydroxybutan-2-one-forming]
   H+ + (S)-2-acetolactate → (R)-acetoin + CO2  (cytosol)
   Genes: bin_216_contig2_121543_122253_-
Subsystem: pyruvate fermentation to (R)-acetoin II

1. ATP:D-ribose-5-phosphate pyrophosphotransferase
   D-ribose 5-phosphate + ATP → H+ + 5-phospho-α-D-ribose 1-diphosphate + AMP  (cytosol)
   Genes: (bin_216_contig11_27778_28764_+) or (bin_216_contig4_263189_264157_+)
Subsystem: PRPP biosynthesis

1. malolactic enzyme
   (S)-malate + H+ → (S)-lactate + CO2  (cytosol)
   Genes: (bin_216_contig4_325529_327148_-) or (bin_216_contig4_83605_83850_+) or (bin_216_contig4_83850_85283_+)
Subsystem: L-malate degradation I

1. Methylthioadenosine methylthioribohydrolase
   S-methyl-5'-thioadenosine + H2O → 5-(methylsulfanyl)-D-ribose + adenine  (cytosol)
   Genes: bin_216_contig10_50192_50821_+
Subsystem: S-methyl-5'-thioadenosine degradation IV

1. ATP:NAD+ 2'-phosphotransferase
   NAD+ + ATP → H+ + NADP+ + ADP  (cytosol)
   Genes: bin_216_contig8_140192_140998_-
Subsystem: PWY-8148

1. ATP:polyphosphate phosphotransferase
   ATP + long chain polyphosphate ⇌ ADP + long chain polyphosphate  (cytosol)
   Genes: (bin_216_contig10_170597_171136_-) or (bin_216_contig10_168981_170117_-) or (bin_216_contig8_140192_140998_-) or (bin_216_contig10_170361_170537_-)
2. Polyphosphate phosphohydrolase
   long chain polyphosphate + H2O → long chain polyphosphate + phosphate  (cytosol)
   Genes: (bin_216_contig10_168408_168977_-) or (bin_216_contig11_8199_9182_+) or (bin_216_contig10_171133_172650_-) or (bin_216_contig10_168043_168366_-)
Subsystem: polyphosphate metabolism

1. ATP:N-ribosylnicotinamide 5'-phosphotransferase
   1-(β-D ribofuranosyl)nicotinamide + ATP → H+ + β-nicotinamide D-ribonucleotide + ADP  (cytosol)
2. nicotinamide-nucleotide adenylyltransferase
   H+ + β-nicotinamide D-ribonucleotide + ATP → NAD+ + diphosphate  (cytosol)
   Genes: (bin_216_contig12_41475_41720_+) or (bin_216_contig12_41077_41481_+)
Subsystem: NAD salvage pathway IV (from nicotinamide riboside)

1. UTP:alpha-D-glucose-1-phosphate uridylyltransferase
   α-D-glucopyranose 1-phosphate + UTP + H+ ⇌ UDP-α-D-glucose + diphosphate  (cytosol)
   Genes: bin_216_contig2_349393_350289_+
2. alpha-D-Glucose 1-phosphate 1,6-phosphomutase
   α-D-glucopyranose 1-phosphate ⇌ D-glucopyranose 6-phosphate  (cytosol)
   Genes: bin_216_contig8_179823_181550_-
Subsystem: UDP-alpha-D-glucose biosynthesis I

1. RXN-9190
   H+ + all-trans-heptaprenyl diphosphate + 1,4-dihydroxy-2-naphthoate → demethylmenaquinol-7 + diphosphate + CO2  (cytosol)
   Genes: (bin_216_contig4_25088_25222_-) or (bin_216_contig4_24486_25070_-)
2. RXN-9191
   S-adenosyl-L-methionine + demethylmenaquinol-7 → menaquinol-7 + S-adenosyl-L-homocysteine + H+  (cytosol)
   Genes: (bin_216_contig2_87712_88005_+) or (bin_216_contig2_88044_88424_+)
Subsystem: menaquinol-7 biosynthesis

1. 4-Aminobutanoate:2-oxoglutarate aminotransferase
   4-aminobutanoate + 2-oxoglutarate → succinate semialdehyde + L-glutamate  (cytosol)
   Genes: bin_216_contig2_332339_333637_+
2. Succinate-semialdehyde:NAD+ oxidoreductase
   succinate semialdehyde + H2O + NAD+ → succinate + NADH + 2 H+  (cytosol)
Subsystem: 4-aminobutanoate degradation I

1. cytochrome oxidase bd
   2 a ubiquinol [cytosol] + dioxygen [cytosol] + 4 H+ [cytosol] → 2 a ubiquinone [cytosol] + 4 H+ [extracellular] + 2 H2O [cytosol]
   Genes: (bin_216_contig4_31771_32295_-) or (bin_216_contig4_30009_31025_-) or (bin_216_contig4_31025_31723_-)
2. NADH dehydrogenase (ubiquinone-8 )
   5 H+ [cytosol] + NADH [cytosol] + a ubiquinone [cytosol] ⇌ 4 H+ [extracellular] + NAD+ [cytosol] + a ubiquinol [cytosol]
   Genes: bin_216_contig4_23216_24424_-
Subsystem: NADH to cytochrome bd oxidase electron transfer I

1. cytochrome oxidase bd
   2 a ubiquinol [cytosol] + dioxygen [cytosol] + 4 H+ [cytosol] → 2 a ubiquinone [cytosol] + 4 H+ [extracellular] + 2 H2O [cytosol]
   Genes: (bin_216_contig4_31771_32295_-) or (bin_216_contig4_30009_31025_-) or (bin_216_contig4_31025_31723_-)
2. NADH dehydrogenase (ubiquinone-8 )
   a ubiquinone + NADH + H+ → a ubiquinol + NAD+  (cytosol)
Subsystem: NADH to cytochrome bd oxidase electron transfer II

1. cytochrome oxidase bd
   2 a ubiquinol [cytosol] + dioxygen [cytosol] + 4 H+ [cytosol] → 2 a ubiquinone [cytosol] + 4 H+ [extracellular] + 2 H2O [cytosol]
   Genes: (bin_216_contig4_31771_32295_-) or (bin_216_contig4_30009_31025_-) or (bin_216_contig4_31025_31723_-)
2. succinate dehydrogenase (irreversible)
   a ubiquinone + succinate → a ubiquinol + fumarate  (cytosol)
   Genes: bin_216_contig4_214463_215857_+
Subsystem: succinate to cytochrome bd oxidase electron transfer

1. 4-Aminobutanoate:2-oxoglutarate aminotransferase
   4-aminobutanoate + 2-oxoglutarate → succinate semialdehyde + L-glutamate  (cytosol)
   Genes: bin_216_contig2_332339_333637_+
2. Succinate-semialdehyde:NADP+ oxidoreductase
   succinate semialdehyde + NADP+ + H2O → succinate + NADPH + 2 H+  (cytosol)
   Genes: (bin_216_contig2_333997_335019_+) or (bin_216_contig4_189203_190642_-)
Subsystem: 4-aminobutanoate degradation II

1. 4-Aminobutanoate:2-oxoglutarate aminotransferase
   4-aminobutanoate + 2-oxoglutarate → succinate semialdehyde + L-glutamate  (cytosol)
   Genes: bin_216_contig2_332339_333637_+
2. Succinate-semialdehyde:NAD+ oxidoreductase
   succinate semialdehyde + NAD(P)+ + H2O → NAD(P)H + succinate + 2 H+  (cytosol)
   Genes: (bin_216_contig2_333997_335019_+) or (bin_216_contig4_189203_190642_-)
Subsystem: 4-aminobutanoate degradation III

1. RXN-9204
   all-trans-nonaprenyl diphosphate + 1,4-dihydroxy-2-naphthoate + H+ → demethylmenaquinol-9 + diphosphate + CO2  (cytosol)
   Genes: (bin_216_contig4_25088_25222_-) or (bin_216_contig4_24486_25070_-)
Subsystem: demethylmenaquinol-9 biosynthesis

1. 1D-myo-inositol-3-phosphate lyase (isomerizing)
   D-glucopyranose 6-phosphate → 1D-myo-inositol 3-monophosphate  (cytosol)
2. 1D-myo-Inositol 3-phosphate phosphahydrolase
   1D-myo-inositol 3-monophosphate + H2O → myo-inositol + phosphate  (cytosol)
   Genes: bin_216_contig10_62405_63184_+
Subsystem: myo-inositol biosynthesis

1. 2-methyl-4-amino-5-hydroxymethylpyrimidine-diphosphate:2-(2-carboxy-4-methylthiazol-5-yl)ethyl phosphate 2-methyl-4-aminopyrimidine-5-methenyltransferase
   2-(2-carboxy-4-methylthiazol-5-yl)ethyl phosphate + 4-amino-2-methyl-5-(diphosphooxymethyl)pyrimidine + 2 H+ → thiamine phosphate + CO2 + diphosphate  (cytosol)
   Genes: bin_216_contig2_142323_142898_+
2. ATP:thiamin-phosphate phosphotransferase
   thiamine phosphate + ATP → thiamine diphosphate + ADP  (cytosol)
Subsystem: thiamine diphosphate biosynthesis II (Bacillus)

1. thiamin phosphate synthase
   2-[(2R,5Z)-2-carboxy-4-methylthiazol-5(2H)-ylidene]ethyl phosphate + 4-amino-2-methyl-5-(diphosphooxymethyl)pyrimidine + 2 H+ → thiamine phosphate + CO2 + diphosphate  (cytosol)
   Genes: bin_216_contig2_142323_142898_+
2. ATP:thiamin-phosphate phosphotransferase
   thiamine phosphate + ATP → thiamine diphosphate + ADP  (cytosol)
Subsystem: thiamine diphosphate biosynthesis I (E. coli)

1. (2E,6E)-farnesyl-diphosphate:isopentenyl-diphosphate farnesyltranstransferase (adding 4 isopentenyl units)
   (2E,6E)-farnesyl diphosphate + 4 3-methylbut-3-en-1-yl diphosphate → all-trans-heptaprenyl diphosphate + 4 diphosphate  (cytosol)
   Genes: (bin_216_contig4_25860_26432_+) or (bin_216_contig4_25453_25845_+)
Subsystem: heptaprenyl diphosphate biosynthesis

1. guanosine hydrolase
   guanosine + H2O → D-ribofuranose + guanine  (cytosol)
   Genes: (bin_216_contig4_59701_60243_+) or (bin_216_contig4_59249_59722_+) or (bin_216_contig7_146129_146605_-) or (bin_216_contig2_307226_308158_+) or (bin_216_contig7_145647_146033_-)
2. GMP:pyrophosphate phosphoribosyltransferase
   guanine + 5-phospho-α-D-ribose 1-diphosphate → GMP + diphosphate  (cytosol)
   Genes: (bin_216_contig11_67546_68412_+) or (bin_216_contig11_68513_68896_+) or (bin_216_contig11_68899_69453_+)
Subsystem: guanine and guanosine salvage II

1. RXN-9217
   H+ + all-trans-hexaprenyl diphosphate + 1,4-dihydroxy-2-naphthoate → demethylmenaquinol-6 + diphosphate + CO2  (cytosol)
   Genes: (bin_216_contig4_25088_25222_-) or (bin_216_contig4_24486_25070_-)
Subsystem: demethylmenaquinol-6 biosynthesis I

1. 1,4-dihydroxy-2-naphthoate octaprenyltransferase
   all-trans-octaprenyl diphosphate + 1,4-dihydroxy-2-naphthoate + H+ → demethylmenaquinol-8 + diphosphate + CO2  (cytosol)
   Genes: (bin_216_contig4_25088_25222_-) or (bin_216_contig4_24486_25070_-)
Subsystem: demethylmenaquinol-8 biosynthesis I

1. L-Aspartate ammonia-lyase
   L-aspartate ⇌ ammonium + fumarate  (cytosol)
   Genes: (bin_216_contig2_290524_290973_+) or (bin_216_contig2_289589_290302_+)
2. L-Aspartate:2-oxoglutarate aminotransferase
   L-aspartate + 2-oxoglutarate ⇌ oxaloacetate + L-glutamate  (cytosol)
   Genes: (bin_216_contig10_216626_217528_+) or (bin_216_contig10_216348_216608_+)
Subsystem: L-glutamate degradation II

1. GLYCPDIESTER-RXN
   a glycerophosphodiester + H2O → an alcohol + sn-glycerol 3-phosphate + H+  (cytosol)
   Genes: bin_216_contig4_234428_235156_-
2. DL-glycerol 3-phosphate oxidase (misleading)
   an electron-transfer quinone + sn-glycerol 3-phosphate → an electron-transfer quinol + glycerone phosphate  (cytosol)
   Genes: (bin_216_contig4_207581_208696_+) or (bin_216_contig4_207018_207611_+)
Subsystem: glycerophosphodiester degradation

1. 5,10-Methylenetetrahydrofolate:glycine hydroxymethyltransferase
   L-serine + a tetrahydrofolate ⇌ glycine + a 5,10-methylenetetrahydrofolate + H2O  (cytosol)
   Genes: bin_216_contig2_269429_270682_+
Subsystem: glycine biosynthesis I

1. cystathionine beta-synthase
   L-serine + L-homocysteine ⇌ L-cystathionine + H2O  (cytosol)
   Genes: bin_216_contig10_338446_339363_-
2. cystathionine gamma-lyase
   L-cystathionine + H2O → L-cysteine + 2-oxobutanoate + ammonium  (cytosol)
   Genes: (bin_216_contig10_338446_339363_-) or (bin_216_contig10_337280_338425_-) or (bin_216_contig1_7127_7441_-) or (bin_216_contig8_18686_18892_+) or (bin_216_contig1_6169_6933_-) or (bin_216_contig1_6951_7094_-) or (bin_216_contig8_17748_18557_+) or (bin_216_contig8_16610_17731_+)
Subsystem: L-cysteine biosynthesis III (from L-homocysteine)

1. serine O-acetyltransferase
   L-serine + acetyl-CoA → O-acetyl-L-serine + CoA  (cytosol)
   Genes: bin_216_contig4_258638_259297_+
2. O3-Acetyl-L-serine acetate-lyase (adding hydrogen sulfide)
   O-acetyl-L-serine + hydrogen sulfide → L-cysteine + acetate + H+  (cytosol)
   Genes: bin_216_contig10_338446_339363_-
Subsystem: L-cysteine biosynthesis I

1. UDPglucose 4-epimerase
   UDP-α-D-glucose ⇌ UDP-α-D-galactose  (cytosol)
   Genes: (bin_216_contig2_253802_254797_+) or (bin_216_contig2_163050_164048_+) or (bin_216_contig10_257202_257738_+) or (bin_216_contig10_256744_257178_+)
Subsystem: UDP-alpha-D-galactose biosynthesis

1. RXN-21561
   cytidylyl molybdenum cofactor (trioxo) + a cytidylyl molybdenum cofactor chaperone → a [cytidylyl molybdenum cofactor chaperone]-cytidylyl molybdenum cofactor  (cytosol)
2. RXN-21560
   L-cysteine + a [cytidylyl molybdenum cofactor chaperone]-cytidylyl molybdenum cofactor + a reduced two electron carrier → L-alanine + a [cytidylyl molybdenum cofactor chaperone]-cytidylyl molybdenum cofactor (sulfo-dioxo) + H2O + an oxidized electron carrier  (cytosol)
   Genes: (bin_216_contig10_180963_182111_+) or (bin_216_contig10_142026_142448_+) or (bin_216_contig10_50826_51590_+) or (bin_216_contig10_142484_143263_+) or (bin_216_contig10_51647_51973_+)
Subsystem: cytidylyl molybdenum cofactor sulfurylation

1. FRD
   a menaquinol + fumarate ⇌ a menaquinone + succinate  (cytosol)
   Genes: bin_216_contig4_214463_215857_+
2. RXN-15740
   a menaquinone + sn-glycerol 3-phosphate → a menaquinol + glycerone phosphate  (cytosol)
   Genes: (bin_216_contig4_207581_208696_+) or (bin_216_contig4_207018_207611_+)
Subsystem: glycerol-3-phosphate to fumarate electron transfer

1. di-trans,poly-cis-Decaprenyl-diphosphate:isopentenyl-diphosphate
   (2E,6E)-farnesyl diphosphate + 8 3-methylbut-3-en-1-yl diphosphate → di-trans,octa-cis-undecaprenyl diphosphate + 8 diphosphate  (cytosol)
   Genes: (bin_216_contig7_119639_119989_+) or (bin_216_contig7_119191_119487_+)
2. Undecaprenyl-diphosphate phosphohydrolase
   di-trans,octa-cis-undecaprenyl diphosphate + H2O → H+ + di-trans,octa-cis-undecaprenyl phosphate + phosphate  (cytosol)
   Genes: (bin_216_contig4_47444_47938_+) or (bin_216_contig4_47112_47384_+) or (bin_216_contig2_237280_238188_+)
Subsystem: di-trans,poly-cis-undecaprenyl phosphate biosynthesis

1. Adenosine ribohydrolase
   H2O + adenosine → D-ribofuranose + adenine  (cytosol)
2. AMP:pyrophosphate phosphoribosyltransferase
   adenine + 5-phospho-α-D-ribose 1-diphosphate → AMP + diphosphate  (cytosol)
   Genes: bin_216_contig12_61684_62202_+
Subsystem: adenine and adenosine salvage II

1. L-Asparagine amidohydrolase
   L-asparagine + H2O → L-aspartate + ammonium  (cytosol)
   Genes: bin_216_contig8_220808_221797_+
Subsystem: L-asparagine degradation I

1. ATP:L-threonyl,bicarbonate adenylyltransferase
   L-threonine + hydrogencarbonate + ATP → (L-threonylcarbamoyl)adenylate + diphosphate + H2O  (cytosol)
   Genes: (bin_216_contig10_125877_126503_+) or (bin_216_contig10_126521_126889_+)
2. RXN-14570
   (L-threonylcarbamoyl)adenylate + an adenine37 in tRNA → an N6-L-threonylcarbamoyladenine37 in tRNA + AMP + H+  (cytosol)
   Genes: (bin_216_contig8_210293_211600_-) or (bin_216_contig8_209272_210261_-)
Subsystem: N6-L-threonylcarbamoyladenosine37-modified tRNA biosynthesis

1. ATP:CMP phosphotransferase
   ATP + CMP ⇌ ADP + CDP  (cytosol)
   Genes: bin_216_contig10_313285_313992_-
2. ATP:nucleoside-diphosphate phosphatransferase
   ATP + CDP → ADP + CTP  (cytosol)
   Genes: bin_216_contig1_30816_31238_-
Subsystem: CMP phosphorylation

1. L-Aspartate:2-oxoglutarate aminotransferase
   L-aspartate + 2-oxoglutarate ⇌ oxaloacetate + L-glutamate  (cytosol)
   Genes: (bin_216_contig10_216626_217528_+) or (bin_216_contig10_216348_216608_+)
Subsystem: L-aspartate biosynthesis

1. L-Aspartate:2-oxoglutarate aminotransferase
   L-aspartate + 2-oxoglutarate ⇌ oxaloacetate + L-glutamate  (cytosol)
   Genes: (bin_216_contig10_216626_217528_+) or (bin_216_contig10_216348_216608_+)
Subsystem: L-aspartate degradation I

1. L-Tyrosine:2-oxoglutarate aminotransferase
   L-tyrosine + 2-oxoglutarate ⇌ 3-(4-hydroxyphenyl)pyruvate + L-glutamate  (cytosol)
   Genes: (bin_216_contig10_216626_217528_+) or (bin_216_contig10_216348_216608_+) or (bin_216_contig11_21613_22791_+)
Subsystem: 4-hydroxyphenylpyruvate biosynthesis

1. Acetyl-CoA:L-homoserine O-acetyltransferase
   L-homoserine + acetyl-CoA → O-acetyl-L-homoserine + CoA  (cytosol)
2. O-Acetyl-L-homoserine acetate-lyase (adding methanethiol)
   O-acetyl-L-homoserine + hydrogen sulfide → H+ + L-homocysteine + acetate  (cytosol)
   Genes: bin_216_contig2_220847_222124_+
Subsystem: L-homocysteine biosynthesis

1. THIOREDOXIN-RXN
   a reduced thioredoxin + an oxidized electron carrier → an oxidized thioredoxin + a reduced two electron carrier  (cytosol)
2. NADP-thioredoxin reductase
   an oxidized thioredoxin + NADPH + H+ → a reduced thioredoxin + NADP+  (cytosol)
   Genes: (bin_216_contig8_40556_40867_-) or (bin_216_contig8_182292_182807_-) or (bin_216_contig8_181861_182274_-)
Subsystem: thioredoxin pathway

1. Ethanol:NAD+ oxidoreductase
   ethanol + NAD+ ⇌ acetaldehyde + NADH + H+  (cytosol)
   Genes: (bin_216_contig2_206243_207595_+) or (bin_216_contig7_83520_84554_+) or (bin_216_contig2_143938_144975_+) or (bin_216_contig2_204906_206276_+)
2. acetaldehyde:NAD+ oxidoreductase (CoA-acetylating)
   acetaldehyde + CoA + NAD+ ⇌ acetyl-CoA + NADH + H+  (cytosol)
   Genes: (bin_216_contig2_206243_207595_+) or (bin_216_contig2_204906_206276_+)
Subsystem: ethanol degradation I

1. (S)-Malate:NADP+ oxidoreductase(oxaloacetate-decarboxylating)
   (S)-malate + NAD+ → pyruvate + CO2 + NADH  (cytosol)
   Genes: (bin_216_contig4_20629_21777_-) or (bin_216_contig4_325529_327148_-) or (bin_216_contig4_83605_83850_+) or (bin_216_contig4_83850_85283_+)
Subsystem: L-malate degradation II

1. D-Mannitol-1-phosphate:NAD+ 5-oxidoreductase
   D-mannitol 1-phosphate + NAD+ → H+ + β-D-fructofuranose 6-phosphate + NADH  (cytosol)
   Genes: bin_216_contig4_34944_36035_-
Subsystem: mannitol degradation I

1. Glycerol:NAD+ oxidoreductase
   glycerol + NAD+ → H+ + dihydroxyacetone + NADH  (cytosol)
2. Phosphoenolpyruvate:glycerone phosphotransferase
   phosphoenolpyruvate + dihydroxyacetone → pyruvate + glycerone phosphate  (cytosol)
   Genes: (bin_216_contig2_95013_95603_+) or (bin_216_contig2_93976_95004_+) or (bin_216_contig2_95600_95881_+)
Subsystem: glycerol degradation V

1. L-Arginine carboxy-lyase
   L-arginine + H+ → agmatine + CO2  (cytosol)
   Genes: bin_216_contig4_187181_188809_+
Subsystem: arginine dependent acid resistance

1. UDPglucose:NAD+ oxidoreductase
   UDP-α-D-glucose + H2O + 2 NAD+ → UDP-α-D-glucuronate + 2 NADH + 3 H+  (cytosol)
   Genes: (bin_216_contig7_62794_63702_+) or (bin_216_contig10_187823_189055_+) or (bin_216_contig7_62489_62788_+)
Subsystem: UDP-alpha-D-glucuronate biosynthesis (from UDP-glucose)

1. L-Arginine amidinohydrolase
   H2O + L-arginine → urea + L-ornithine  (cytosol)
2. L-Ornithine carboxy-lyase
   H+ + L-ornithine → CO2 + putrescine  (cytosol)
   Genes: bin_216_contig4_187181_188809_+
Subsystem: putrescine biosynthesis III

1. (3S)-citryl-CoA oxaloacetate-lyase
   a citryl-holo [citrate lyase acyl-carrier protein] → oxaloacetate + an acetyl-holo [citrate lyase acyl-carrier protein] + H+  (cytosol)
   Genes: bin_216_contig4_17301_18215_-
2. acetyl-ACP:citrate ACP transferase
   citrate + an acetyl-holo [citrate lyase acyl-carrier protein] + H+ → a citryl-holo [citrate lyase acyl-carrier protein] + acetate  (cytosol)
   Genes: bin_216_contig4_15773_17311_-
Subsystem: citrate degradation

1. UDP-D-galactopyranose furanomutase
   UDP-α-D-galactose → UDP-α-D-galactofuranose  (cytosol)
   Genes: (bin_216_contig4_167373_167579_+) or (bin_216_contig4_167660_168487_+)
Subsystem: UDP-alpha-D-galactofuranose biosynthesis

1. Acetyl-CoA:orthophosphate acetyltransferase
   phosphate + acetyl-CoA ⇌ acetyl phosphate + CoA  (cytosol)
   Genes: (bin_216_contig8_152967_153701_-) or (bin_216_contig8_153767_153940_-)
2. ATP:acetate phosphotransferase
   ATP + acetate ⇌ ADP + acetyl phosphate  (cytosol)
   Genes: (bin_216_contig5_6767_7966_-) or (bin_216_contig8_100918_102123_-) or (bin_216_contig3_136465_137646_+)
Subsystem: acetate and ATP formation from acetyl-CoA I

1. ATP:L-homoserine O-phosphotransferase
   L-homoserine + ATP → H+ + O-phospho-L-homoserine + ADP  (cytosol)
   Genes: bin_216_contig4_164701_165561_+
2. O-Phospho-L-homoserine phospho-lyase (adding water)
   O-phospho-L-homoserine + H2O → phosphate + L-threonine  (cytosol)
   Genes: (bin_216_contig4_162813_163325_-) or (bin_216_contig4_161712_162392_-) or (bin_216_contig4_162326_162730_-)
Subsystem: L-threonine biosynthesis

1. allantoinase
   (S)-(+)-allantoin + H2O → H+ + allantoate  (cytosol)
   Genes: bin_216_contig8_9489_10772_-
2. Allantoate amidinohydrolase
   H2O + allantoate → (S)-ureidoglycolate + urea  (cytosol)
Subsystem: allantoin degradation to ureidoglycolate I (urea producing)

1. ATP:4-amino-5-hydroxymethyl-2-methylpyrimidine 5-phosphotransferase
   ATP + 4-amino-2-methyl-5-pyrimidinemethanol → H+ + ADP + 4-amino-2-methyl-5-(phosphooxymethyl)pyrimidine  (cytosol)
   Genes: (bin_216_contig1_32474_32938_-) or (bin_216_contig2_141522_142118_+)
2. phosphomethylpyrimidine kinase
   4-amino-2-methyl-5-(phosphooxymethyl)pyrimidine + ATP → 4-amino-2-methyl-5-(diphosphooxymethyl)pyrimidine + ADP  (cytosol)
   Genes: (bin_216_contig2_143242_143757_+) or (bin_216_contig1_32474_32938_-) or (bin_216_contig2_142968_143126_+) or (bin_216_contig2_141522_142118_+)
Subsystem: hydroxymethylpyrimidine salvage

1. ATP:D-fructose-1-phosphate 6-phosphotransferase
   ATP + β-D-fructofuranose 1-phosphate → H+ + ADP + β-D-fructofuranose 1,6-bisphosphate  (cytosol)
   Genes: (bin_216_contig4_158880_159065_+) or (bin_216_contig4_158149_158823_+)
Subsystem: fructose degradation

1. ATP:lipoate adenylyltransferase
   H+ + (R)-lipoate + ATP → [(R)-lipoyl]adenylate + diphosphate  (cytosol)
2. ATP:lipoate adenylyltransferase
   [(R)-lipoyl]adenylate + a [lipoyl-carrier protein]-L-lysine → a [lipoyl-carrier protein]-N6-[(R)-lipoyl]-L-lysine + AMP + 2 H+  (cytosol)
Subsystem: lipoate salvage I

1. RXN0-5098
   a [lipoyl-carrier protein]-L-lysine + octanoate + ATP → a [lipoyl-carrier protein] N6-octanoyl-L-lysine + AMP + diphosphate + H+  (cytosol)
   Genes: bin_216_contig4_149528_150541_+
2. LS
   2 S-adenosyl-L-methionine + a [lipoyl-carrier protein] N6-octanoyl-L-lysine + an [Fe-S] cluster scaffold protein carrying a [4Fe-4S]+2 cluster + 6 H+ + 2 a reduced ferredoxin [iron-sulfur] cluster → a [lipoyl-carrier protein]-N6-[(R)-dihydrolipoyl]-L-lysine + 2 5'-deoxyadenosine + 2 L-methionine + an [Fe-S] cluster scaffold protein + 2 S2- + 4 Fe2+ + 2 an oxidized ferredoxin [iron-sulfur] cluster  (cytosol)
Subsystem: lipoate biosynthesis and incorporation II

1. 2.1.1.79-RXN
   S-adenosyl-L-methionine + a [phospholipid] cis-olefinic fatty acid → a [phospholipid] fatty acid containing cyclopropane + S-adenosyl-L-homocysteine + H+  (cytosol)
   Genes: bin_216_contig2_157463_158635_+
Subsystem: cyclopropane fatty acid (CFA) biosynthesis

1. Xanthosine:orthophosphate ribosyltransferase
   xanthosine + phosphate ⇌ xanthine + α-D-ribose-1-phosphate  (cytosol)
2. XMP:pyrophosphate phosphoribosyltransferase
   xanthine + 5-phospho-α-D-ribose 1-diphosphate → XMP + diphosphate  (cytosol)
   Genes: bin_216_contig3_52534_53184_+
Subsystem: xanthine and xanthosine salvage

1. IscS
   L-cysteine + an unsulfurated → L-alanine + a sulfurated  (cytosol)
   Genes: (bin_216_contig10_180963_182111_+) or (bin_216_contig10_142026_142448_+) or (bin_216_contig10_50826_51590_+) or (bin_216_contig10_142484_143263_+) or (bin_216_contig10_51647_51973_+)
Subsystem: L-alanine biosynthesis III

1. formylaminopyrimidine deformylase
   formylaminopyrimidine + H2O → aminomethylpyrimidine + formate  (cytosol)
2. 4-amino-5-aminomethyl-2-methylpyrimidine aminohydrolase
   aminomethylpyrimidine + H2O → 4-amino-2-methyl-5-pyrimidinemethanol + ammonium  (cytosol)
   Genes: bin_216_contig2_140820_141437_+
Subsystem: base-degraded thiamine salvage

1. L-Lysine carboxy-lyase
   L-lysine + H+ → cadaverine + CO2  (cytosol)
   Genes: bin_216_contig4_187181_188809_+
Subsystem: PWY0-1601

1. 5-methylthioadenosine deaminase
   H+ + S-methyl-5'-thioadenosine + H2O → S-methyl-5'-thioinosine + ammonium  (cytosol)
   Genes: bin_216_contig2_134359_135693_+
2. MTI phosphorylase
   S-methyl-5'-thioinosine + phosphate → hypoxanthine + S-methyl-5-thio-α-D-ribose 1-phosphate  (cytosol)
Subsystem: S-methyl-5'-thioadenosine degradation III

1. Cytosine aminohydrolase
   cytosine + H2O + H+ → uracil + ammonium  (cytosol)
   Genes: (bin_216_contig7_81446_82348_+) or (bin_216_contig7_81111_81377_+)
Subsystem: pyrimidine nucleobases salvage II

1. UMP:pyrophosphate phosphoribosyltransferase
   5-phospho-α-D-ribose 1-diphosphate + uracil → diphosphate + UMP  (cytosol)
   Genes: (bin_216_contig8_13168_13704_-) or (bin_216_contig10_126915_127592_+)
Subsystem: pyrimidine nucleobases salvage I

1. TRANS-RXN-165
   an [HPr protein]-Nπ-phospho-L-histidine [cytosol] + D-Mannose [extracellular] → D-mannopyranose 6-phosphate [cytosol] + an [HPr]-L-histidine [cytosol]
   Genes: (bin_216_contig4_111666_112097_+) or (bin_216_contig4_2335_3312_-) or (bin_216_contig4_109416_109898_+) or (bin_216_contig4_3412_3897_-)
2. D-mannose-6-phosphate aldose-ketose-isomerase
   D-mannopyranose 6-phosphate → β-D-fructofuranose 6-phosphate  (cytosol)
   Genes: bin_216_contig10_119999_120841_+
Subsystem: D-mannose degradation I

1. THIOESTER-RXN
   a 2,3,4-saturated fatty acyl CoA + H2O → a 2,3,4-saturated fatty acid + CoA + H+  (cytosol)
   Genes: bin_216_contig4_101094_101594_-
Subsystem: acyl-CoA hydrolysis

1. ATP:thiamin pyrophosphotransferase
   thiamine + ATP → H+ + thiamine diphosphate + AMP  (cytosol)
   Genes: bin_216_contig10_10511_11158_+
Subsystem: thiamine salvage III

1. ATP:riboflavin 5'-phosphotransferase
   ATP + riboflavin → FMN + ADP + H+  (cytosol)
   Genes: bin_216_contig7_134732_135673_+
2. ATP:FMN adenylyltransferase
   FMN + ATP + H+ ⇌ FAD + diphosphate  (cytosol)
   Genes: bin_216_contig7_134732_135673_+
Subsystem: flavin biosynthesis IV (mammalian)

1. ATP synthase (four protons for one ATP)
   ATP [cytosol] + H2O [cytosol] + 3 H+ [cytosol] ⇌ ADP [cytosol] + phosphate [cytosol] + 4 H+ [extracellular]
   Genes: (bin_216_contig2_27996_29243_+) or (bin_216_contig10_128790_129014_+) or (bin_216_contig10_128059_128772_+) or (bin_216_contig10_130137_130586_+) or (bin_216_contig10_130544_131650_+) or (bin_216_contig10_132650_134053_+)
Subsystem: ATP biosynthesis

1. L-Glutamine amidohydrolase
   L-glutamine + H2O → L-glutamate + ammonia + H+  (cytosol)
Subsystem: L-glutamine degradation I

1. guanosine:orthophosphate ribosyltransferase
   guanosine + phosphate ⇌ guanine + α-D-ribose-1-phosphate  (cytosol)
2. GMP:pyrophosphate phosphoribosyltransferase
   guanine + 5-phospho-α-D-ribose 1-diphosphate → GMP + diphosphate  (cytosol)
   Genes: (bin_216_contig11_67546_68412_+) or (bin_216_contig11_68513_68896_+) or (bin_216_contig11_68899_69453_+)
Subsystem: guanine and guanosine salvage

1. (S)-Lactate:NAD+ oxidoreductase
   (S)-lactate + NAD+ ⇌ pyruvate + NADH + H+  (cytosol)
   Genes: (bin_216_contig4_134980_135114_-) or (bin_216_contig4_134199_134654_-) or (bin_216_contig3_44075_44983_-) or (bin_216_contig11_59239_60201_-)
Subsystem: pyruvate fermentation to lactate

1. L-Alanine racemase
   L-alanine ⇌ D-alanine  (cytosol)
   Genes: (bin_216_contig11_56839_57366_+) or (bin_216_contig11_56249_56842_+)
Subsystem: PWY-8072

1. trans,trans-Farnesyl-diphosphate:isopentenyl-diphosphate
   (2E,6E)-farnesyl diphosphate + 3-methylbut-3-en-1-yl diphosphate → geranylgeranyl diphosphate + diphosphate  (cytosol)
   Genes: bin_216_contig7_101632_102420_+
Subsystem: geranylgeranyl diphosphate biosynthesis

1. prenyltransferase
   prenyl diphosphate + 3-methylbut-3-en-1-yl diphosphate → geranyl diphosphate + diphosphate  (cytosol)
   Genes: (bin_216_contig7_101632_102420_+) or (bin_216_contig7_119639_119989_+) or (bin_216_contig7_119191_119487_+)
2. Geranyl-diphosphate:isopentenyl-diphosphate geranyltrans-transferase
   geranyl diphosphate + 3-methylbut-3-en-1-yl diphosphate → (2E,6E)-farnesyl diphosphate + diphosphate  (cytosol)
   Genes: bin_216_contig7_101632_102420_+
Subsystem: trans, trans-farnesyl diphosphate biosynthesis

1. CoA:apo-[acyl-carrier-protein] pantetheinephosphotransferase
   all apo-acyl carrier proteins + CoA → adenosine 3',5'-bisphosphate + all holo-acyl carrier proteins + H+  (cytosol)
   Genes: bin_216_contig11_55857_56228_+
Subsystem: acyl carrier protein activation

1. prenyltransferase
   prenyl diphosphate + 3-methylbut-3-en-1-yl diphosphate → geranyl diphosphate + diphosphate  (cytosol)
   Genes: (bin_216_contig7_101632_102420_+) or (bin_216_contig7_119639_119989_+) or (bin_216_contig7_119191_119487_+)
Subsystem: geranyl diphosphate biosynthesis

1. RXN-9220
   S-adenosyl-L-methionine + demethylmenaquinol-6 → menaquinol-6 + S-adenosyl-L-homocysteine + H+  (cytosol)
   Genes: (bin_216_contig2_87712_88005_+) or (bin_216_contig2_88044_88424_+)
Subsystem: menaquinol-6 biosynthesis

1. RXN-9205
   S-adenosyl-L-methionine + demethylmenaquinol-9 → menaquinol-9 + S-adenosyl-L-homocysteine + H+  (cytosol)
   Genes: (bin_216_contig2_87712_88005_+) or (bin_216_contig2_88044_88424_+)
Subsystem: menaquinol-9 biosynthesis

1. 2-amino-2-deoxy-D-glucose-6-phosphate aminohydrolase (ketol isomerizing)
   α-D-glucosamine 6-phosphate + H2O ⇌ β-D-fructofuranose 6-phosphate + ammonium  (cytosol)
   Genes: bin_216_contig11_31869_32339_+
2. N-Acetyl-D-glucosamine-6-phosphate amidohydrolase
   N-acetyl-D-glucosamine 6-phosphate + H2O → D-glucosamine 6-phosphate + acetate  (cytosol)
   Genes: bin_216_contig8_266184_267320_-
Subsystem: N-acetylglucosamine degradation I

1. S-adenosylmethione:2-demthylmenaquinole methyltransferase (menaquinone 8)
   S-adenosyl-L-methionine + demethylmenaquinol-8 → menaquinol-8 + H+ + S-adenosyl-L-homocysteine  (cytosol)
   Genes: (bin_216_contig2_87712_88005_+) or (bin_216_contig2_88044_88424_+)
Subsystem: menaquinol-8 biosynthesis

1. (R)-Lactate:NAD+ oxidoreductase
   (R)-lactate + NAD+ ⇌ pyruvate + NADH + H+  (cytosol)
   Genes: (bin_216_contig11_22795_23547_+) or (bin_216_contig7_114543_115535_+) or (bin_216_contig11_23559_23780_+)
Subsystem: PWY-8274